Thiamine metabolism in Jonesia denitrificans (strain ATCC 14870 / DSM 20603 / CIP 55134)
Subsystem of Path2Models BMID000000140804, a genome-scale metabolic model of Jonesia denitrificans (strain ATCC 14870 / DSM 20603 / CIP 55134). It holds 9 reactions and 14 genes.
The model assigns no subsystems; reactions are grouped by the KEGG pathway of their KEGG reaction, so a group may be only a fragment of its pathway. Arrows are two-way because the pipeline did not curate directions.

1. L-cysteine:[ThiI] sulfurtransferase, EC 2.8.1.7
   L-cysteine zwitterion + [Enzyme]-cysteine <-> L-alanine zwitterion + [Enzyme]-S-sulfanylcysteine  (intracellular)
   Genes: Jden_1144 or Jden_1454 or Jden_1722

2. ATP:4-methyl-5-(2-hydroxyethyl)-thiazole 2-phosphotransferase, EC 2.7.1.50
   H(+) + ADP + 4-methyl-5-(2-phosphonatooxyethyl)thiazole(2-) <-> ATP + 5-(2-hydroxyethyl)-4-methylthiazole  (intracellular)
   Genes: Jden_1181 or MetaCyc_GH77_1216_MONOMER

3. ATP:4-amino-2-methyl-5-phosphomethylpyrimidine phosphotransferase, EC 2.7.4.7
   2-Methyl-4-amino-5-hydroxymethylpyrimidine diphosphate + ADP <-> ATP + 4-amino-2-methyl-5-phosphonatomethylpyrimidine(2-)  (intracellular)
   Genes: Jden_1183 or MetaCyc_GH77_190_MONOMER or MetaCyc_GH77_1218_MONOMER

4. ATP:4-amino-5-hydroxymethyl-2-methylpyrimidine 5-phosphotransferase, EC 2.7.1.49
   H(+) + ADP + 4-amino-2-methyl-5-phosphonatomethylpyrimidine(2-) <-> ATP + 4-amino-5-hydroxymethyl-2-methylpyrimidine  (intracellular)
   Genes: Jden_1183 or MetaCyc_GH77_1218_MONOMER

5. 2-methyl-4-amino-5-hydroxymethylpyrimidine-diphosphate:4-methyl-5-(2-phosphoethyl)-thiazole 2-methyl-4-aminopyridine-5-methenyltransferase, EC 2.5.1.3
   H(+) + 2-Methyl-4-amino-5-hydroxymethylpyrimidine diphosphate + 4-methyl-5-(2-phosphonatooxyethyl)thiazole(2-) <-> diphosphate(3-) + thiamine(1+) monophosphate(2-)  (intracellular)
   Genes: Jden_1182 or MetaCyc_GH77_1217_MONOMER

6. ATP:thiamin-phosphate phosphotransferase, EC 2.7.4.16
   ATP + thiamine(1+) monophosphate(2-) <-> ADP + Thiamine diphosphate  (intracellular)
   Genes: Jden_1678 or MetaCyc_GH77_1728_MONOMER

7. Thiamin diphosphate phosphohydrolase, EC 3.6.1.15
   H2O + Thiamine diphosphate <-> H(+) + thiamine(1+) monophosphate(2-) + phosphate  (intracellular)
   Genes: Jden_1678

8. 1-Deoxy-D-xylulose-5-phosphate pyruvate-lyase (carboxylating), EC 2.2.1.7
   H(+) + pyruvate + D-glyceraldehyde 3-phosphate <-> CO(2) + 1-deoxy-D-xylulose 5-phosphate(2-)  (intracellular)
   Genes: Jden_1399 or MetaCyc_GH77_1443_MONOMER

9. 2-(2-carboxy-4-methylthiazol-5-yl)ethyl phosphate isomerase, EC 5.3.99.10
   2-(2-carboxy-4-methylthiazol-5-yl)ethyl phosphate <-> (R,Z)- 2-(2-carboxy-4-methylthiazol-5(2H)-ylidene)ethyl phosphate  (intracellular)

Genes: Jden_1678, MetaCyc_GH77_1728_MONOMER, Jden_1144, Jden_1454, Jden_1722, Jden_1181, MetaCyc_GH77_1216_MONOMER, Jden_1183, MetaCyc_GH77_190_MONOMER, MetaCyc_GH77_1218_MONOMER, Jden_1182, MetaCyc_GH77_1217_MONOMER, Jden_1399, MetaCyc_GH77_1443_MONOMER